One subsystem of PmegMOA_fromBsubt (HSalasPedr/TFM_HugoSalas), a genome-scale metabolic model of Bacillus subtilis subsp. subtilis str. 168: 6 reactions and 4 genes.
The model file names no subsystems; reactions are grouped by the subsystem or pathway that their identifiers have in BiGG, VMH, KEGG or MetaCyc, so a group may be only a fragment of its pathway.

1. Acyl-CoA dehydrogenase (hexanoyl-CoA), EC 1.3.1.44
   H+ + Trans-Hex-2-enoyl-CoA + Nicotinamide adenine dinucleotide - reduced <=> Hexanoyl-CoA (n-C6:0CoA) + Nicotinamide adenine dinucleotide  (cytosol)
   Genes: mmgC

2. Acyl-CoA dehydrogenase (butanoyl-CoA), EC 1.3.1.44, 1.3.1.9, 1.3.99.2
   Crotonoyl-CoA + H+ + Nicotinamide adenine dinucleotide - reduced <=> Butanoyl-CoA + Nicotinamide adenine dinucleotide  (cytosol)
   Genes: fadE or mmgC or ldeJ

3. Fatty acid  CoA ligase  tetradecanoate
   ATP + Coenzyme A + Tetradecanoate (n-C14:0) <=> AMP + Diphosphate + Tetradecanoyl-CoA (n-C14:0CoA)  (cytosol)
   Genes: lcfA

4. Acyl-CoA dehydrogenase (tetradecanoyl-CoA), EC 1.3.99.3
   Nicotinamide adenine dinucleotide + Tetradecanoyl-CoA (n-C14:0CoA) <=> H+ + Nicotinamide adenine dinucleotide - reduced + Trans-Tetradec-2-enoyl-CoA  (cytosol)
   Genes: mmgC

5. Acyl-CoA dehydrogenase (octanoyl-CoA), EC 1.3.99.3
   Nicotinamide adenine dinucleotide + Octanoyl-CoA (n-C8:0CoA) <=> H+ + Nicotinamide adenine dinucleotide - reduced + Trans-Oct-2-enoyl-CoA  (cytosol)
   Genes: mmgC

6. Fatty acid  CoA ligase  octadecanoate, EC 6.2.1.3
   ATP + Coenzyme A + Octadecanoate (n-C18:0) <=> AMP + Diphosphate + Stearyl CoA n C180CoA  (cytosol)
   Genes: lcfA

Subsystem: Fatty Acid Degradation